SRR9206254.asm1 (Gibbons-Lab/2021_microbiome_course_data): Polyprenyl Metabolism
Organism: an organism or community that the file does not name
6 reactions and 5 genes.
The model file names no subsystems; reactions are grouped by the subsystem or pathway that their identifiers have in BiGG, VMH, KEGG or MetaCyc, so a group may be only a fragment of its pathway.

reaction | equation | compartment | EC | gene rule | PMID
HMEDS | 2-C-methyl-D-erythritol 2,4-cyclodiphosphate + 2 Reduced ferredoxin -> 2 Oxidized ferredoxin + H2O + Hmbpp c | cytosol | - | k141_679_19 | -
HMEDR | 2 H+ + Hmbpp c + NADH -> H2O + Isopentenyl diphosphate + NAD+ | cytosol | - | k141_320_86 | -
DPPS: Decaprenyl synthase | Farnesyl diphosphate + 7 Isopentenyl diphosphate -> All trans Decaprenyl diphosphate + 7 Diphosphate | cytosol | 2.5.1.91 | k141_603_13 or k141_918_3 | -
UDPDPS: Undecaprenyl-diphosphate synthase | All trans Decaprenyl diphosphate + Isopentenyl diphosphate + H+ -> Diphosphate + Undecaprenyl diphosphate | cytosol | - | k141_470_69 or k141_918_3 | -
IPDPUDCT | Geranylgeranyl diphosphate + 7 Isopentenyl diphosphate + H+ -> 7 Diphosphate + Undecaprenyl diphosphate | cytosol | - | k141_470_69 | -
MECDPDH: 2C-methyl-D-erythritol 2,4 cyclodiphosphate dehydratase | 2-C-methyl-D-erythritol 2,4-cyclodiphosphate + H+ -> 1-hydroxy-2-methyl-2-(E)-butenyl 4-diphosphate + H2O | cytosol | - | k141_679_19 | -

Genes: k141_603_13, k141_918_3, k141_320_86, k141_679_19, k141_470_69